A KEGG organism pathway
Organism: Pragia fontium (Prokaryotes > Bacteria > Enterobacteria > Pragia) (part 1 of 2)
Genes are placed on KEGG's reference pathway by orthology. The organism may not use every step.

## Reaction sequence 1
Step 1: Malonyl-[acyl-carrier protein] => Malonyl-[acp] methyl ester. S-Adenosyl-L-methionine + Malonyl-[acyl-carrier protein] <=> S-Adenosyl-L-homocysteine + Malonyl-[acp] methyl ester (R09543, EC 2.1.1.197). Catalysed by malonyl-CoA O-methyltransferase: QQ39_12390.
Step 2: Malonyl-[acp] methyl ester => 3-Ketoglutaryl-[acp] methyl ester. Malonyl-[acp] methyl ester + Malonyl-[acyl-carrier protein] <=> 3-Ketoglutaryl-[acp] methyl ester + CO2 + Acyl-carrier protein (R10115, EC 2.3.1.179, 2.3.1.41). Catalysed by 3-oxoacyl-[acyl-carrier-protein] synthase I: QQ39_00260, QQ39_05680, QQ39_05945; 3-oxoacyl-[acyl-carrier-protein] synthase II: QQ39_00245, QQ39_09045.
Step 3: 3-Ketoglutaryl-[acp] methyl ester => 3-Hydroxyglutaryl-[acp] methyl ester. 3-Ketoglutaryl-[acp] methyl ester + NADPH + H+ <=> 3-Hydroxyglutaryl-[acp] methyl ester + NADP+ (R10116, EC 1.1.1.100). Catalysed by 3-oxoacyl-[acyl-carrier protein] reductase: fabG (QQ39_00250), QQ39_01775, QQ39_03545, QQ39_08750, fabG (QQ39_09035), QQ39_10205.
Step 4: 3-Hydroxyglutaryl-[acp] methyl ester => Enoylglutaryl-[acp] methyl ester. 3-Hydroxyglutaryl-[acp] methyl ester <=> Enoylglutaryl-[acp] methyl ester + H2O (R10117, EC 4.2.1.59). Catalysed by 3-hydroxyacyl-[acyl-carrier-protein] dehydratase: QQ39_13980.
Step 5: Enoylglutaryl-[acp] methyl ester => Glutaryl-[acp] methyl ester. Enoylglutaryl-[acp] methyl ester + NADPH + H+ <=> Glutaryl-[acp] methyl ester + NADP+ (R10118, EC 1.3.1.10). Catalysed by enoyl-[acyl-carrier protein] reductase I: QQ39_09285.
Step 6: Glutaryl-[acp] methyl ester => 3-Ketopimeloyl-[acp] methyl ester. Glutaryl-[acp] methyl ester + Malonyl-[acyl-carrier protein] <=> 3-Ketopimeloyl-[acp] methyl ester + CO2 + Acyl-carrier protein (R10119, EC 2.3.1.179, 2.3.1.41). Catalysed by 3-oxoacyl-[acyl-carrier-protein] synthase I: QQ39_00260, QQ39_05680, QQ39_05945; 3-oxoacyl-[acyl-carrier-protein] synthase II: QQ39_00245, QQ39_09045.
Step 7: 3-Ketopimeloyl-[acp] methyl ester => 3-Hydroxypimeloyl-[acp] methyl ester. 3-Ketopimeloyl-[acp] methyl ester + NADPH + H+ <=> 3-Hydroxypimeloyl-[acp] methyl ester + NADP+ (R10120, EC 1.1.1.100). Catalysed by 3-oxoacyl-[acyl-carrier protein] reductase: fabG, QQ39_01775, QQ39_03545, QQ39_08750, QQ39_10205.
Step 8: 3-Hydroxypimeloyl-[acp] methyl ester => Enoylpimeloyl-[acp] methyl ester. 3-Hydroxypimeloyl-[acp] methyl ester <=> Enoylpimeloyl-[acp] methyl ester + H2O (R10121, EC 4.2.1.59). Catalysed by 3-hydroxyacyl-[acyl-carrier-protein] dehydratase: QQ39_13980.
Step 9: Enoylpimeloyl-[acp] methyl ester => Pimeloyl-[acyl-carrier protein] methyl ester. Enoylpimeloyl-[acp] methyl ester + NADPH + H+ <=> Pimeloyl-[acyl-carrier protein] methyl ester + NADP+ (R10122, EC 1.3.1.10). Catalysed by enoyl-[acyl-carrier protein] reductase I: QQ39_09285.
Step 10: Pimeloyl-[acyl-carrier protein] methyl ester => Pimeloyl-[acyl-carrier protein]. Pimeloyl-[acyl-carrier protein] methyl ester + H2O <=> Pimeloyl-[acyl-carrier protein] + Methanol (R09725, EC 3.1.1.85). Catalysed by pimeloyl-[acyl-carrier protein] methyl ester esterase: QQ39_01300.

## Reaction sequence 2
Step 1: GTP => 2,5-Diamino-6-(5-phospho-D-ribosylamino)pyrimidin-4(3H)-one. GTP + 4 H2O <=> Formate + 2,5-Diamino-6-(5-phospho-D-ribosylamino)pyrimidin-4(3H)-one + 2 Orthophosphate (R00425, EC 3.5.4.25). Catalysed by GTP cyclohydrolase II: ribA (QQ39_08220).
Step 2: 2,5-Diamino-6-(5-phospho-D-ribosylamino)pyrimidin-4(3H)-one => 5-Amino-6-(5'-phosphoribosylamino)uracil. 2,5-Diamino-6-(5-phospho-D-ribosylamino)pyrimidin-4(3H)-one + H2O <=> 5-Amino-6-(5'-phosphoribosylamino)uracil + Ammonia (R03459, EC 3.5.4.26). Catalysed by diaminohydroxyphosphoribosylaminopyrimidine deaminase / 5-amino-6-(5-phosphoribosylamino)uracil reductase: ribD (QQ39_12365).
Step 3: 5-Amino-6-(5'-phosphoribosylamino)uracil => 5-Amino-6-(5'-phospho-D-ribitylamino)uracil. 5-Amino-6-(5'-phospho-D-ribitylamino)uracil + NADP+ <=> 5-Amino-6-(5'-phosphoribosylamino)uracil + NADPH + H+ (R03458, EC 1.1.1.193). Catalysed by diaminohydroxyphosphoribosylaminopyrimidine deaminase / 5-amino-6-(5-phosphoribosylamino)uracil reductase: ribD.
Step 4: 5-Amino-6-(5'-phospho-D-ribitylamino)uracil => 5-Amino-6-(1-D-ribitylamino)uracil. 5-Amino-6-(5'-phospho-D-ribitylamino)uracil + H2O <=> 5-Amino-6-(1-D-ribitylamino)uracil + Orthophosphate (R07280, EC 3.1.3.104). Catalysed by FMN hydrolase / 5-amino-6-(5-phospho-D-ribitylamino)uracil phosphatase: QQ39_17595.
Step 5: New starting compound: D-Ribulose 5-phosphate => L-3,4-Dihydroxybutan-2-one 4-phosphate. D-Ribulose 5-phosphate <=> L-3,4-Dihydroxybutan-2-one 4-phosphate + Formate (R07281, EC 4.1.99.12). Catalysed by 3,4-dihydroxy 2-butanone 4-phosphate synthase: ribB (QQ39_14705).
Step 6: 5-Amino-6-(1-D-ribitylamino)uracil + L-3,4-Dihydroxybutan-2-one 4-phosphate => 6,7-Dimethyl-8-(D-ribityl)lumazine. 5-Amino-6-(1-D-ribitylamino)uracil + L-3,4-Dihydroxybutan-2-one 4-phosphate <=> 6,7-Dimethyl-8-(D-ribityl)lumazine + 2 H2O + Orthophosphate (R04457, EC 2.5.1.78). Catalysed by 6,7-dimethyl-8-ribityllumazine synthase: ribH (QQ39_12360).
Step 7: 6,7-Dimethyl-8-(D-ribityl)lumazine => Riboflavin. 2 6,7-Dimethyl-8-(D-ribityl)lumazine <=> Riboflavin + 5-Amino-6-(1-D-ribitylamino)uracil (R00066, EC 2.5.1.9). Catalysed by riboflavin synthase: QQ39_09395.
Step 8: Riboflavin => FMN. ATP + Riboflavin <=> ADP + FMN (R00549, EC 2.7.1.26). Catalysed by riboflavin kinase / FMN adenylyltransferase: QQ39_03990.
Step 9: FMN => FAD. ATP + FMN <=> Diphosphate + FAD (R00161, EC 2.7.7.2). Catalysed by riboflavin kinase / FMN adenylyltransferase: QQ39_03990.

## Reaction sequence 3
Step 1: Chorismate <=> Isochorismate (R01717, EC 5.4.4.2). Catalysed by menaquinone-specific isochorismate synthase: QQ39_12055.
Step 2: Isochorismate => 2-Succinyl-5-enolpyruvyl-6-hydroxy-3-cyclohexene-1-carboxylate. Isochorismate + 2-Oxoglutarate <=> 2-Succinyl-5-enolpyruvyl-6-hydroxy-3-cyclohexene-1-carboxylate + CO2 (R08165, EC 2.2.1.9). Catalysed by 2-succinyl-5-enolpyruvyl-6-hydroxy-3-cyclohexene-1-carboxylate synthase: QQ39_12010.
Step 3: 2-Succinyl-5-enolpyruvyl-6-hydroxy-3-cyclohexene-1-carboxylate => (1R,6R)-6-Hydroxy-2-succinylcyclohexa-2,4-diene-1-carboxylate. 2-Succinyl-5-enolpyruvyl-6-hydroxy-3-cyclohexene-1-carboxylate <=> (1R,6R)-6-Hydroxy-2-succinylcyclohexa-2,4-diene-1-carboxylate + Pyruvate (R08166, EC 4.2.99.20). Catalysed by 2-succinyl-6-hydroxy-2,4-cyclohexadiene-1-carboxylate synthase: QQ39_12005.
Step 4: (1R,6R)-6-Hydroxy-2-succinylcyclohexa-2,4-diene-1-carboxylate => 2-Succinylbenzoate. 2-Succinylbenzoate + H2O <=> (1R,6R)-6-Hydroxy-2-succinylcyclohexa-2,4-diene-1-carboxylate (R04031, EC 4.2.1.113). Catalysed by o-succinylbenzoate synthase: QQ39_11995.
Step 5: 2-Succinylbenzoate => 2-Succinylbenzoyl-CoA. ATP + 2-Succinylbenzoate + CoA <=> AMP + Diphosphate + 2-Succinylbenzoyl-CoA (R04030, EC 6.2.1.26). Catalysed by o-succinylbenzoate---CoA ligase: QQ39_11990.
Step 6: 2-Succinylbenzoyl-CoA => 1,4-Dihydroxy-2-naphthoyl-CoA. 2-Succinylbenzoyl-CoA <=> 1,4-Dihydroxy-2-naphthoyl-CoA + H2O (R07263, EC 4.1.3.36). Catalysed by naphthoate synthase: QQ39_12000.
Step 7: 1,4-Dihydroxy-2-naphthoyl-CoA => 1,4-Dihydroxy-2-naphthoate. 1,4-Dihydroxy-2-naphthoyl-CoA + H2O <=> 1,4-Dihydroxy-2-naphthoate + CoA (R07262, EC 3.1.2.28). Catalysed by 1,4-dihydroxy-2-naphthoyl-CoA hydrolase: QQ39_08540.
Step 8: 1,4-Dihydroxy-2-naphthoate + all-trans-Polyprenyl diphosphate => Demethylmenaquinol. all-trans-Polyprenyl diphosphate + 1,4-Dihydroxy-2-naphthoate <=> Demethylmenaquinol + Diphosphate + CO2 (R10757, EC 2.5.1.74). Catalysed by 1,4-dihydroxy-2-naphthoate polyprenyltransferase: QQ39_16795.
Step 9: Demethylmenaquinol => Menaquinol. Demethylmenaquinol + S-Adenosyl-L-methionine <=> Menaquinol + S-Adenosyl-L-homocysteine (R09736, EC 2.1.1.163). Catalysed by demethylmenaquinone methyltransferase / 2-methoxy-6-polyprenyl-1,4-benzoquinol methylase: ubiE (QQ39_01050).

## Reaction sequence 4
Step 1: Chorismate <=> 4-Hydroxybenzoate. 4-Hydroxybenzoate + Pyruvate <=> Chorismate (R01302, EC 4.1.3.40). Catalysed by chorismate lyase: ubiC (QQ39_15735).
Step 2: 4-Hydroxybenzoate + all-trans-Polyprenyl diphosphate => 4-Hydroxy-3-polyprenylbenzoate. all-trans-Polyprenyl diphosphate + 4-Hydroxybenzoate <=> 4-Hydroxy-3-polyprenylbenzoate + Diphosphate (R05000, EC 2.5.1.39). Catalysed by 4-hydroxybenzoate polyprenyltransferase: ubiA (QQ39_15730).
Step 3: 4-Hydroxy-3-polyprenylbenzoate => 2-Polyprenylphenol. 2-Polyprenylphenol + CO2 <=> 4-Hydroxy-3-polyprenylbenzoate (R04985, EC 4.1.1.98). Catalysed by 4-hydroxy-3-polyprenylbenzoate decarboxylase: QQ39_01100; flavin prenyltransferase: QQ39_12205.
Step 4: 2-Polyprenylphenol => 2-Polyprenyl-6-hydroxyphenol. 2-Polyprenylphenol + NADPH + H+ + Oxygen <=> 2-Polyprenyl-6-hydroxyphenol + NADP+ + H2O (R08768, EC 1.14.13.240). Catalysed by 2-polyprenylphenol 6-hydroxylase: QQ39_03230.
Step 5: 2-Polyprenyl-6-hydroxyphenol => 2-Polyprenyl-6-methoxyphenol. 2-Polyprenyl-6-hydroxyphenol + S-Adenosyl-L-methionine <=> 2-Polyprenyl-6-methoxyphenol + S-Adenosyl-L-homocysteine (R08769, EC 2.1.1.222). Catalysed by 2-polyprenyl-6-hydroxyphenyl methylase / 3-demethylubiquinone-9 3-methyltransferase: QQ39_11935.
Step 6: 2-Polyprenyl-6-methoxyphenol => 2-Methoxy-6-all-trans-polyprenyl-1,4-benzoquinol. 2-Polyprenyl-6-methoxyphenol + Oxygen <=> 2-Methoxy-6-all-trans-polyprenyl-1,4-benzoquinol + H2O (R12658, EC 1.14.13.-). Catalysed by 2-octaprenyl-6-methoxyphenol hydroxylase: QQ39_03225.
Step 7: 2-Methoxy-6-all-trans-polyprenyl-1,4-benzoquinol => 5-Methoxy-2-methyl-3-(all-trans-polyprenyl)benzene-1,4-diol. S-Adenosyl-L-methionine + 2-Methoxy-6-all-trans-polyprenyl-1,4-benzoquinol <=> S-Adenosyl-L-homocysteine + 5-Methoxy-2-methyl-3-(all-trans-polyprenyl)benzene-1,4-diol (R09737, EC 2.1.1.201). Catalysed by demethylmenaquinone methyltransferase / 2-methoxy-6-polyprenyl-1,4-benzoquinol methylase: ubiE.
Step 8: 5-Methoxy-2-methyl-3-(all-trans-polyprenyl)benzene-1,4-diol => 3-Demethylubiquinol. 5-Methoxy-2-methyl-3-(all-trans-polyprenyl)benzene-1,4-diol + Reduced acceptor + Oxygen <=> 3-Demethylubiquinol + Acceptor + H2O (R12067, EC 1.14.99.60). Catalysed by 3-demethoxyubiquinol 3-hydroxylase: ubiF (QQ39_07095).
Step 9: 3-Demethylubiquinol => Ubiquinol. S-Adenosyl-L-methionine + 3-Demethylubiquinol <=> S-Adenosyl-L-homocysteine + Ubiquinol (R12657, EC 2.1.1.64). Catalysed by 2-polyprenyl-6-hydroxyphenyl methylase / 3-demethylubiquinone-9 3-methyltransferase: QQ39_11935.

## Reaction sequence 5 (genes listed for only part of it)
Step 1: GTP => Formamidopyrimidine nucleoside triphosphate. GTP + H2O <=> Formamidopyrimidine nucleoside triphosphate (R00428, EC 3.5.4.16). Catalysed by GTP cyclohydrolase IA: folE (QQ39_10935).
Step 2: Formamidopyrimidine nucleoside triphosphate => 2,5-Diaminopyrimidine nucleoside triphosphate. Formamidopyrimidine nucleoside triphosphate + H2O <=> 2,5-Diaminopyrimidine nucleoside triphosphate + Formate (R05046, EC 3.5.4.16). Catalysed by GTP cyclohydrolase IA: folE.
Step 3: 2,5-Diaminopyrimidine nucleoside triphosphate <=> 2,5-Diamino-6-(5'-triphosphoryl-3',4'-trihydroxy-2'-oxopentyl)-amino-4-oxopyrimidine (R05048, EC 3.5.4.16). Catalysed by GTP cyclohydrolase IA: folE.
Step 4: 2,5-Diamino-6-(5'-triphosphoryl-3',4'-trihydroxy-2'-oxopentyl)-amino-4-oxopyrimidine => 7,8-Dihydroneopterin 3'-triphosphate. 7,8-Dihydroneopterin 3'-triphosphate + H2O <=> 2,5-Diamino-6-(5'-triphosphoryl-3',4'-trihydroxy-2'-oxopentyl)-amino-4-oxopyrimidine (R04639, EC 3.5.4.16). Catalysed by GTP cyclohydrolase IA: folE.
Step 5: 7,8-Dihydroneopterin 3'-triphosphate => Dihydroneopterin phosphate. 7,8-Dihydroneopterin 3'-triphosphate + H2O <=> Dihydroneopterin phosphate + Diphosphate (R04638, EC 3.6.1.67). Catalysed by dihydroneopterin triphosphate diphosphatase: nudB (QQ39_10110).
Step 6: Dihydroneopterin phosphate => 7,8-Dihydroneopterin. Reaction R04621. No gene is listed for this step.
  Alternative to steps 5-6: 7,8-Dihydroneopterin 3'-triphosphate => 7,8-Dihydroneopterin. 7,8-Dihydroneopterin 3'-triphosphate + 3 H2O <=> 7,8-Dihydroneopterin + 3 Orthophosphate (R04620, EC 3.1.3.1). Catalysed by alkaline phosphatase: QQ39_12155.
Step 7: 7,8-Dihydroneopterin => 6-(Hydroxymethyl)-7,8-dihydropterin. 7,8-Dihydroneopterin <=> Glycolaldehyde + 6-(Hydroxymethyl)-7,8-dihydropterin (R03504, EC 4.1.2.25). Catalysed by 7,8-dihydroneopterin aldolase/epimerase/oxygenase: folB (QQ39_14760).
Step 8: 6-(Hydroxymethyl)-7,8-dihydropterin => 6-Hydroxymethyl-7,8-dihydropterin diphosphate. ATP + 6-(Hydroxymethyl)-7,8-dihydropterin <=> AMP + 6-Hydroxymethyl-7,8-dihydropterin diphosphate (R03503, EC 2.7.6.3). Catalysed by 2-amino-4-hydroxy-6-hydroxymethyldihydropteridine diphosphokinase: QQ39_13425.
Step 9: From the product of step 7: 6-(Hydroxymethyl)-7,8-dihydropterin => Dihydropteroate. 6-(Hydroxymethyl)-7,8-dihydropterin + 4-Aminobenzoate <=> Dihydropteroate + H2O (R03066, EC 2.5.1.15). Catalysed by dihydropteroate synthase: folP (QQ39_02375).
Step 10: From the product of step 8: 6-Hydroxymethyl-7,8-dihydropterin diphosphate => Dihydropteroate. 6-Hydroxymethyl-7,8-dihydropterin diphosphate + 4-Aminobenzoate <=> Diphosphate + Dihydropteroate (R03067, EC 2.5.1.15). Catalysed by dihydropteroate synthase: folP.
Step 11: Dihydropteroate => Dihydrofolate. ATP + Dihydropteroate + L-Glutamate <=> ADP + Orthophosphate + Dihydrofolate (R02237, EC 6.3.2.12, 6.3.2.17). Catalysed by dihydrofolate synthase / folylpolyglutamate synthase: QQ39_12225.
Step 12: Dihydrofolate <=> Tetrahydrofolate. Tetrahydrofolate + NAD+ <=> Dihydrofolate + NADH + H+ (R00936, EC 1.5.1.3). Catalysed by dihydrofolate reductase: folA (QQ39_04035). Alternatively: Tetrahydrofolate + NADP+ <=> Dihydrofolate + NADPH + H+ (R00939, EC 1.5.1.3). Catalysed by dihydrofolate reductase: folA.

## Reaction sequence 6 (genes listed for only part of it)
Step 1: Sulfur-carrier protein => Adenylyl-[sulfur-carrier protein]. Sulfur-carrier protein + ATP <=> Adenylyl-[sulfur-carrier protein] + Diphosphate (R07459, EC 2.7.7.73). Catalysed by sulfur carrier protein ThiS adenylyltransferase: QQ39_15885.
Step 2: Adenylyl-[sulfur-carrier protein] => Thiocarboxy-[sulfur-carrier protein]. [Enzyme]-S-sulfanylcysteine + Adenylyl-[sulfur-carrier protein] + Reduced acceptor <=> AMP + Thiocarboxy-[sulfur-carrier protein] + [Enzyme]-cysteine + Acceptor (R07461, EC 2.8.1.4). Catalysed by tRNA uracil 4-sulfurtransferase: QQ39_12325.
Step 3: New starting compound: L-Tyrosine => Iminoglycine. L-Tyrosine + S-Adenosyl-L-methionine + Reduced acceptor <=> Iminoglycine + 4-Cresol + 5'-Deoxyadenosine + L-Methionine + Acceptor (R10246, EC 4.1.99.19). Catalysed by 2-iminoacetate synthase: thiH (QQ39_15900).
Step 4: 1-Deoxy-D-xylulose 5-phosphate + Iminoglycine + Thiocarboxy-[sulfur-carrier protein] => 2-[(2R,5Z)-2-Carboxy-4-methylthiazol-5(2H)-ylidene]ethyl phosphate. 1-Deoxy-D-xylulose 5-phosphate + Iminoglycine + Thiocarboxy-[sulfur-carrier protein] <=> 2-[(2R,5Z)-2-Carboxy-4-methylthiazol-5(2H)-ylidene]ethyl phosphate + Sulfur-carrier protein + 2 H2O (R10247, EC 2.8.1.10). Catalysed by thiazole synthase: QQ39_15895.
Step 5: 2-[(2R,5Z)-2-Carboxy-4-methylthiazol-5(2H)-ylidene]ethyl phosphate => 2-(2-Carboxy-4-methylthiazol-5-yl)ethyl phosphate. Reaction R09977. No gene is listed for this step.
Step 6: New starting compound: Aminoimidazole ribotide => 4-Amino-2-methyl-5-(phosphooxymethyl)pyrimidine. Aminoimidazole ribotide + S-Adenosyl-L-methionine <=> 4-Amino-2-methyl-5-(phosphooxymethyl)pyrimidine + 5'-Deoxyadenosine + L-Methionine + Formate + CO (R03472, EC 4.1.99.17). Catalysed by phosphomethylpyrimidine synthase: QQ39_15875.
Step 7: 4-Amino-2-methyl-5-(phosphooxymethyl)pyrimidine => 4-Amino-5-hydroxymethyl-2-methylpyrimidine diphosphate. ATP + 4-Amino-2-methyl-5-(phosphooxymethyl)pyrimidine <=> ADP + 4-Amino-5-hydroxymethyl-2-methylpyrimidine diphosphate (R04509, EC 2.7.4.7). Catalysed by hydroxymethylpyrimidine/phosphomethylpyrimidine kinase: QQ39_13375.
Step 8: 4-Amino-5-hydroxymethyl-2-methylpyrimidine diphosphate + 2-(2-Carboxy-4-methylthiazol-5-yl)ethyl phosphate => Thiamin monophosphate. 4-Amino-5-hydroxymethyl-2-methylpyrimidine diphosphate + 2-(2-Carboxy-4-methylthiazol-5-yl)ethyl phosphate <=> Thiamin monophosphate + Diphosphate + CO2 (R10712, EC 2.5.1.3). Catalysed by thiamine-phosphate pyrophosphorylase: QQ39_15880.
Step 9: Thiamin monophosphate => Thiamin diphosphate. ATP + Thiamin monophosphate <=> ADP + Thiamin diphosphate (R00617, EC 2.7.4.16). Catalysed by thiamine-monophosphate kinase: QQ39_12350.

## Reaction sequence 7
Step 1: Chorismate <=> 4-Hydroxybenzoate. Reaction R01302 (ubiC), as in step 1 of reaction sequence 4.
Step 2: 4-Hydroxybenzoate + all-trans-Polyprenyl diphosphate => 4-Hydroxy-3-polyprenylbenzoate. Reaction R05000 (ubiA), as in step 2 of reaction sequence 4.
Step 3: 4-Hydroxy-3-polyprenylbenzoate => 2-Polyprenylphenol. Reaction R04985 (QQ39_01100, QQ39_12205), as in step 3 of reaction sequence 4.
Step 4: 2-Polyprenylphenol => 2-Polyprenyl-6-hydroxyphenol. 2-Polyprenylphenol + Prephenate + Acceptor <=> 2-Polyprenyl-6-hydroxyphenol + Phenylpyruvate + CO2 + Reduced acceptor (R13439, EC 1.97.1.15). Catalysed by 2-(all-trans-polyprenyl)phenol 6-hydroxylase (prephenate) UbiU: QQ39_02595; 2-(all-trans-polyprenyl)phenol 6-hydroxylase (prephenate) UbiV: QQ39_02590.
Step 5: 2-Polyprenyl-6-hydroxyphenol => 2-Polyprenyl-6-methoxyphenol. Reaction R08769 (QQ39_11935), as in step 5 of reaction sequence 4.
Step 6: 2-Polyprenyl-6-methoxyphenol => 2-Methoxy-6-all-trans-polyprenyl-1,4-benzoquinol. 2-Polyprenyl-6-methoxyphenol + Prephenate + Acceptor <=> 2-Methoxy-6-all-trans-polyprenyl-1,4-benzoquinol + Phenylpyruvate + CO2 + Reduced acceptor (R13440, EC 1.97.1.15). Catalysed by 2-(all-trans-polyprenyl)phenol 6-hydroxylase (prephenate) UbiU: QQ39_02595; 2-(all-trans-polyprenyl)phenol 6-hydroxylase (prephenate) UbiV: QQ39_02590.
Step 7: 2-Methoxy-6-all-trans-polyprenyl-1,4-benzoquinol => 5-Methoxy-2-methyl-3-(all-trans-polyprenyl)benzene-1,4-diol. Reaction R09737 (ubiE), as in step 7 of reaction sequence 4.
Step 8: 5-Methoxy-2-methyl-3-(all-trans-polyprenyl)benzene-1,4-diol => 3-Demethylubiquinol. 5-Methoxy-2-methyl-3-(all-trans-polyprenyl)benzene-1,4-diol + Prephenate + Acceptor <=> 3-Demethylubiquinol + Phenylpyruvate + CO2 + Reduced acceptor (R13441, EC 1.97.1.15). Catalysed by 2-(all-trans-polyprenyl)phenol 6-hydroxylase (prephenate) UbiU: QQ39_02595; 2-(all-trans-polyprenyl)phenol 6-hydroxylase (prephenate) UbiV: QQ39_02590.
Step 9: 3-Demethylubiquinol => Ubiquinol. Reaction R12657 (QQ39_11935), as in step 9 of reaction sequence 4.

## Reaction sequence 8
Step 1: D-Erythrose 4-phosphate <=> 4-Phospho-D-erythronate. D-Erythrose 4-phosphate + NAD+ + H2O <=> 4-Phospho-D-erythronate + NADH + H+ (R01825, EC 1.2.1.72). Catalysed by D-erythrose 4-phosphate dehydrogenase: gapA (QQ39_13370).
Step 2: 4-Phospho-D-erythronate <=> 2-Oxo-3-hydroxy-4-phosphobutanoate. 4-Phospho-D-erythronate + NAD+ <=> 2-Oxo-3-hydroxy-4-phosphobutanoate + NADH + H+ (R04210, EC 1.1.1.290). Catalysed by erythronate-4-phosphate dehydrogenase: QQ39_12250.
Step 3: 2-Oxo-3-hydroxy-4-phosphobutanoate <=> O-Phospho-4-hydroxy-L-threonine. O-Phospho-4-hydroxy-L-threonine + 2-Oxoglutarate <=> 2-Oxo-3-hydroxy-4-phosphobutanoate + L-Glutamate (R05085, EC 2.6.1.52). Catalysed by phosphoserine aminotransferase: QQ39_11430.
Step 4: O-Phospho-4-hydroxy-L-threonine => 2-Amino-3-oxo-4-phosphonooxybutyrate. O-Phospho-4-hydroxy-L-threonine + NAD+ <=> 2-Amino-3-oxo-4-phosphonooxybutyrate + NADH + H+ (R05681, EC 1.1.1.262). Catalysed by 4-hydroxythreonine-4-phosphate dehydrogenase: pdxA (QQ39_04055).
Step 5: 2-Amino-3-oxo-4-phosphonooxybutyrate => 3-Amino-2-oxopropyl phosphate. 2-Amino-3-oxo-4-phosphonooxybutyrate <=> 3-Amino-2-oxopropyl phosphate + CO2 (R07406, EC 1.1.1.262). Catalysed by 4-hydroxythreonine-4-phosphate dehydrogenase: pdxA.
Step 6: 3-Amino-2-oxopropyl phosphate => Pyridoxine phosphate. 3-Amino-2-oxopropyl phosphate + 1-Deoxy-D-xylulose 5-phosphate <=> Pyridoxine phosphate + Orthophosphate + 2 H2O (R05838, EC 2.6.99.2). Catalysed by pyridoxine 5-phosphate synthase: QQ39_05395.
Step 7: Pyridoxine phosphate => Pyridoxal phosphate. Pyridoxine phosphate + Oxygen <=> Hydrogen peroxide + Pyridoxal phosphate (R00278, EC 1.4.3.5). Catalysed by pyridoxamine 5'-phosphate oxidase: QQ39_09150.

## Reaction sequence 9
Step 1: UMP <=> UDP. ATP + UMP <=> ADP + UDP (R00158, EC 2.7.4.22). Catalysed by uridylate kinase: QQ39_14025.
Step 2: UDP <=> UTP. ATP + UDP <=> ADP + UTP (R00156, EC 2.7.4.6). Catalysed by nucleoside-diphosphate kinase: QQ39_13625.
Step 3: UTP => CTP. ATP + UTP + Ammonia <=> ADP + Orthophosphate + CTP (R00571, EC 6.3.4.2). Catalysed by CTP synthase: pyrG (QQ39_05420). Alternatively: ATP + UTP + L-Glutamine + H2O <=> ADP + Orthophosphate + CTP + L-Glutamate (R00573, EC 6.3.4.2). Catalysed by CTP synthase: pyrG.
Step 4: CTP <=> CDP. ATP + CDP <=> ADP + CTP (R00570, EC 2.7.4.6). Catalysed by nucleoside-diphosphate kinase: QQ39_13625.

## Reaction sequence 10
Step 1: L-Valine <=> 3-Methyl-2-oxobutanoic acid. L-Valine + 2-Oxoglutarate <=> 3-Methyl-2-oxobutanoic acid + L-Glutamate (R01214, EC 2.6.1.42). Catalysed by branched-chain amino acid aminotransferase: QQ39_17800.
Step 2: 3-Methyl-2-oxobutanoic acid => 2-Dehydropantoate. 5,10-Methylenetetrahydrofolate + 3-Methyl-2-oxobutanoic acid + H2O <=> Tetrahydrofolate + 2-Dehydropantoate (R01226, EC 2.1.2.11). Catalysed by 3-methyl-2-oxobutanoate hydroxymethyltransferase: QQ39_09815.
Step 3: 2-Dehydropantoate => (R)-Pantoate. (R)-Pantoate + NADP+ <=> 2-Dehydropantoate + NADPH + H+ (R02472, EC 1.1.1.169). Catalysed by 2-dehydropantoate 2-reductase: QQ39_02785.
Step 4: New starting compound: L-Aspartate => beta-Alanine. L-Aspartate <=> beta-Alanine + CO2 (R00489, EC 4.1.1.11). Catalysed by aspartate 1-decarboxylase: QQ39_09805.
Step 5: (R)-Pantoate + beta-Alanine => Pantothenate. ATP + (R)-Pantoate + beta-Alanine <=> AMP + Diphosphate + Pantothenate (R02473, EC 6.3.2.1). Catalysed by pantoate--beta-alanine ligase: QQ39_09810.

## Reaction sequence 11
Step 1: Pantothenate => D-4'-Phosphopantothenate. ATP + Pantothenate <=> ADP + D-4'-Phosphopantothenate (R03018, EC 2.7.1.33). Catalysed by type I pantothenate kinase: QQ39_01965.
Step 2: D-4'-Phosphopantothenate => (R)-4'-Phosphopantothenoyl-L-cysteine. CTP + D-4'-Phosphopantothenate + L-Cysteine <=> CMP + Diphosphate + (R)-4'-Phosphopantothenoyl-L-cysteine (R04231, EC 6.3.2.5). Catalysed by phosphopantothenoylcysteine decarboxylase / phosphopantothenate---cysteine ligase: QQ39_17095.

The pathway described above: Biosynthesis of cofactors - Pragia fontium
KEGG pathway pfq01240
Class: Pathway map
